One subsystem of R_gnavus (DriesClose/Validation-PaRMMoSaHN), a genome-scale metabolic model of an organism or community that the file does not name: 5 reactions and 7 genes.

- H2O + N-Acetyl-D-glucosamine 6-phosphate → Acetate + D-Glucosamine phosphate in the cytosol. N-Acetyl-D-glucosamine-6-phosphate amidohydrolase (EC 3.5.1.25, 3.5.1.80), encoded by BPNJPA_10840.
- H2O + N-Acetyl-D-galactosamine 6-phosphate ⇌ Acetate + D-Galactosamine 6-phosphate in the cytosol. N-Acetyl-D-galactosamine 6-phosphate amidohydrolase (EC 3.5.1.25, 3.5.1.80), encoded by BPNJPA_10840.
- H2O + D-Galactosamine 6-phosphate → H+ + NH3 + D-Tagatose 6-phosphate in the cytosol. rxn11877 (EC 5.3.1.-), encoded by BPNJPA_10840.
- ATP + D-Tagatose 6-phosphate → H+ + ADP + D-Tagatose 1,6-biphosphate in the cytosol. ATP:D-tagatose-6-phosphate 1-phosphotransferase (EC 2.7.1.11), encoded by BPNJPA_02180 or BPNJPA_02910 or BPNJPA_05900 or BPNJPA_12305.
- D-Tagatose 1,6-biphosphate ⇌ Glycerone-phosphate + Glyceraldehyde3-phosphate in the cytosol. D-tagatose 1,6-bisphosphate D-glyceraldehyde-3-phosphate-lyase (glycerone-phosphate-forming) (EC 4.1.2.40), encoded by BPNJPA_01230 or BPNJPA_12325.

Genes: BPNJPA_01230, BPNJPA_12325, BPNJPA_10840, BPNJPA_02180, BPNJPA_02910, BPNJPA_05900, BPNJPA_12305

Subsystem: D-galactosamine and N-acetyl-D-galactosamine degradation